One subsystem of GCF_022693425.1 (pascalaldo/bigg_models_data), a genome-scale metabolic model of an organism or community that the file does not name: 14 reactions and 38 genes.
The model file names no subsystems; reactions are grouped by the subsystem or pathway that their identifiers have in BiGG, VMH, KEGG or MetaCyc, so a group may be only a fragment of its pathway.

reaction | equation | compartment | EC | gene rule | PMID
Glucose 6-phosphate dehydrogenase | D-Glucose 6-phosphate + Nicotinamide adenine dinucleotide phosphate <=> 6-phospho-D-glucono-1,5-lactone + H+ + Nicotinamide adenine dinucleotide phosphate - reduced | cytosol | 1.1.1.363, 1.1.1.49 | CLOINNGCF_022693425_18205 | -
6-phosphogluconolactonase | 6-phospho-D-glucono-1,5-lactone + H2O => 6-Phospho-D-gluconate + H+ | cytosol | 3.1.1.31 | CLOINNGCF_022693425_06280 or CLOINNGCF_022693425_18195 | -
6-phosphogluconate dehydratase | 6-Phospho-D-gluconate => 2-Dehydro-3-deoxy-D-gluconate 6-phosphate + H2O | cytosol | 4.2.1.12 | CLOINNGCF_022693425_04340 | -
2-dehydro-3-deoxy-phosphogluconate aldolase | 2-Dehydro-3-deoxy-D-gluconate 6-phosphate => Glyceraldehyde 3-phosphate + Pyruvate | cytosol | 4.1.2.14, 4.1.2.55 | CLOINNGCF_022693425_03065 or CLOINNGCF_022693425_05075 or CLOINNGCF_022693425_06910 or CLOINNGCF_022693425_07000 or CLOINNGCF_022693425_21060 | -
Transaldolase | Glyceraldehyde 3-phosphate + Sedoheptulose 7-phosphate <=> D-Erythrose 4-phosphate + D-Fructose 6-phosphate | cytosol | 2.2.1.2 | CLOINNGCF_022693425_03400 or CLOINNGCF_022693425_03915 or CLOINNGCF_022693425_10925 | -
Sedoheptulose 1,7-bisphosphate D-glyceraldehyde-3-phosphate-lyase | Sedoheptulose 1,7-bisphosphate <=> Dihydroxyacetone phosphate + D-Erythrose 4-phosphate | cytosol | 4.1.2.13 | CLOINNGCF_022693425_06950 or CLOINNGCF_022693425_07895 or CLOINNGCF_022693425_07950 or CLOINNGCF_022693425_13320 or CLOINNGCF_022693425_13640 or CLOINNGCF_022693425_20075 | -
Transketolase | D-Erythrose 4-phosphate + D-Xylulose 5-phosphate <=> D-Fructose 6-phosphate + Glyceraldehyde 3-phosphate | cytosol | 2.2.1.1 | CLOINNGCF_022693425_06175 or CLOINNGCF_022693425_12110 or CLOINNGCF_022693425_12115 or CLOINNGCF_022693425_13105 or CLOINNGCF_022693425_13110 or (CLOINNGCF_022693425_06170 and CLOINNGCF_022693425_06175) | -
Transketolase | Alpha-D-Ribose 5-phosphate + D-Xylulose 5-phosphate <=> Glyceraldehyde 3-phosphate + Sedoheptulose 7-phosphate | cytosol | 2.2.1.1 | CLOINNGCF_022693425_06175 or CLOINNGCF_022693425_12110 or CLOINNGCF_022693425_12115 or CLOINNGCF_022693425_13110 or (CLOINNGCF_022693425_06170 and CLOINNGCF_022693425_06175) | -
Phosphofructokinase (s7p) | ATP + Sedoheptulose 7-phosphate => ADP + H+ + Sedoheptulose 1,7-bisphosphate | cytosol | 2.7.1.11 | CLOINNGCF_022693425_05230 or CLOINNGCF_022693425_14880 | -
Phosphogluconate dehydrogenase | 6-Phospho-D-gluconate + Nicotinamide adenine dinucleotide phosphate => CO2 + Nicotinamide adenine dinucleotide phosphate - reduced + D-Ribulose 5-phosphate | cytosol | 1.1.1.351, 1.1.1.44 | CLOINNGCF_022693425_18200 or CLOINNGCF_022693425_21030 | -
Ribulose 5-phosphate 3-epimerase | D-Ribulose 5-phosphate <=> D-Xylulose 5-phosphate | cytosol | 5.1.3.1 | CLOINNGCF_022693425_06855 or CLOINNGCF_022693425_12345 or CLOINNGCF_022693425_13695 or CLOINNGCF_022693425_20960 | -
Ribose-5-phosphate isomerase | Alpha-D-Ribose 5-phosphate <=> D-Ribulose 5-phosphate | cytosol | 5.3.1.6 | CLOINNGCF_022693425_02800 or CLOINNGCF_022693425_07370 or CLOINNGCF_022693425_09100 or CLOINNGCF_022693425_12435 or CLOINNGCF_022693425_18210 | -
Glucose 6 phosphate isomerase | D-Glucose 6-phosphate <=> Beta D glucose 6 phosphate | cytosol | 5.1.3.15, 5.3.1.9 | CLOINNGCF_022693425_15750 | -
Beta-D-Glucose-6-phosphate NADP+ 1-oxoreductase | Beta D glucose 6 phosphate + Nicotinamide adenine dinucleotide phosphate => 6-phospho-D-glucono-1,5-lactone + H+ + Nicotinamide adenine dinucleotide phosphate - reduced | cytosol | 1.1.1.363, 1.1.1.49 | CLOINNGCF_022693425_18205 | -

Subsystem: Pentose phosphate pathway